2702.479 (emmamglass/bacterialvaginosis_interactions): Phenylalanine, tyrosine and tryptophan biosynthesis
Organism: Gardnerella vaginalis
14 reactions and 12 genes.
The model file names no subsystems; reactions are grouped by the subsystem or pathway that their identifiers have in BiGG, VMH, KEGG or MetaCyc, so a group may be only a fragment of its pathway.
Identifiers like bbay:A4V04_08065 are KEGG genes, often of other species, which seem to stand in for this genome's matching genes.

reaction | equation | compartment | EC | gene rule | PMID
L-Arogenate hydro-lyase (decarboxylating) | Pretyrosine + H+ => L-Phenylalanine + H2O + CO2 | cytosol | 4.2.1.51, 4.2.1.91 | bbay:A4V04_08065 or gvh:HMPREF9231_0415 or vbr:A6E01_16510 | -
Shikimate 5-Dehydrogenase | Shikimate + NADP <=> 3-Dehydroshikimate + NADPH + H+ | cytosol | 1.1.1.25, 1.1.1.282 | gvg:HMPREF0421_20764 | -
3-DEHYDROQUINATE-DEHYDRATASE-RXN | 5-Dehydroquinate <=> H2O + 3-Dehydroshikimate | cytosol | 4.2.1.10 | gvg:HMPREF0421_21085 | -
Dahpsyn-Rxn.N | H2O + Phosphoenolpyruvate + D-Erythrose4-phosphate => DAHP + Phosphate | cytosol | 2.5.1.54, 4.1.2.15 | gvg:HMPREF0421_20347 | -
3-Dehydroquinate-Synthase-Rxn.D | DAHP => Phosphate + 5-Dehydroquinate | cytosol | 4.2.3.4 | gvh:HMPREF9231_0450 | -
ANPRT | Anthranilate + PRPP => N-5-phosphoribosyl-anthranilate + PPi + H+ | cytosol | 2.4.2.18 | daa:AKL17_1428 | -
N-(5-Phospho-beta-D-ribosyl)anthranilate ketol-isomerase | N-5-phosphoribosyl-anthranilate <=> 1-(2-carboxyphenylamino)-1-deoxyribulose 5-phosphate | cytosol | 5.3.1.24 | - | -
1-(2-Carboxyphenylamino)-1-Deoxy-D-Ribulose-5-Phosphate Carboxy-Lyase(Cyclizing) | 1-(2-carboxyphenylamino)-1-deoxyribulose 5-phosphate + H+ => Indoleglycerol phosphate + H2O + CO2 | cytosol | 4.1.1.48 | - | -
ATP:shikimate 3-phosphotransferase | ATP + Shikimate <=> ADP + H+ + 3-phosphoshikimate | cytosol | 2.7.1.71 | gvh:HMPREF9231_0450 | -
3-Phosphoshikimate 1-Carboxyvinyltransferase | 3-phosphoshikimate + Phosphoenolpyruvate => 5-O--1-Carboxyvinyl-3-phosphoshikimate + Phosphate | cytosol | 2.5.1.19 | gvg:HMPREF0421_20573 | -
Chorismate Synthase | 5-O--1-Carboxyvinyl-3-phosphoshikimate => Phosphate + Chorismate | cytosol | 4.2.3.5 | gvh:HMPREF9231_0449 | -
Chorismate Mutase | Chorismate => Prephenate | cytosol | 5.4.99.5 | gvh:HMPREF9231_0415 or gvh:HMPREF9231_1339 | -
Prephenate Dehydratase | Prephenate + H+ => Phenylpyruvate + H2O + CO2 | cytosol | 4.2.1.51, 4.2.1.91 | bbay:A4V04_08065 or gvh:HMPREF9231_0415 or vbr:A6E01_16510 | -
Prephenate Dehydrogenase | NAD + Prephenate => p-hydroxyphenylpyruvate + NADH + CO2 | cytosol | 1.3.1.12 | gvg:HMPREF0421_21121 | -